Methane metabolism in Bacillus cereus VD022
Subsystem of AGORA2 Bacillus cereus VD022, a genome-scale metabolic model of Bacillus cereus VD022, version 2.01. It holds 4 reactions and 4 genes.

1. alpha,beta-Dihydroxyethyl-TPP:formaldehyde glycolaldehydetransferase (FALDGAT)
   alpha,beta-Dihydroxyethyl-ThDP + formaldehyde <-> glycerone + proton + Thiamine diphosphate  (cytosol)
   Genes: WP_000366457.1

2. D-Xylulose-5-phosphate:formaldehyde glycolaldehydetransferase (X5PGAT)
   formaldehyde + D-xylulose 5-phosphate(2-) <-> glycerone + Glyceraldehyde 3-phosphate  (cytosol)
   Genes: WP_000366457.1

3. 5,10-Methylenetetrahydromethanopterin: NADP+ Oxidoreductase (MTHMOR)
   5,10-Methylenetetrahydromethanopterin + Nicotinamide adenine dinucleotide phosphate <-> 5,10-Methenyl-5,6,7,8-tetrahydromethanopterin + Nicotinamide adenine dinucleotide phosphate - reduced  (cytosol)
   Genes: WP_000259555.1

4. S-(hydroxymethyl)glutathione:NADP+ oxidoreductase (SHMGTyOX), EC 1.1.1.284
   S-(hydroxymethyl)glutathione(1-) + Nicotinamide adenine dinucleotide phosphate <-> S-formylglutathionate(1-) + proton + Nicotinamide adenine dinucleotide phosphate - reduced  (cytosol)
   Genes: WP_000649073.1 or IC1_RS09295

Genes: WP_000366457.1, WP_000259555.1, WP_000649073.1, IC1_RS09295